Cardiolipin Biosynthesis CL(i-12:0/i-18:0/24:0/25:0) (PW480490)

Organism: Homo sapiens
Category: Metabolic

Summary:
Cardiolipin (CL) is an important component of the inner mitochondrial membrane where it constitutes about 20% of the total lipid composition. It is essential for the optimal function of numerous enzymes that are involved in mitochondrial energy metabolism (Wikipedia). Cardiolipin biosynthesis occurs mainly in the mitochondria, but there also exists an alternative synthesis route for CDP-diacylglycerol that takes place in the endoplasmic reticulum. This second route may supplement this pathway. All membrane-localized enzymes are coloured dark green in the image. First, dihydroxyacetone phosphate (or glycerone phosphate) from glycolysis is used by the cytosolic enzyme glycerol-3-phosphate dehydrogenase [NAD(+)] to synthesize sn-glycerol 3-phosphate. Second, the mitochondrial outer membrane enzyme glycerol-3-phosphate acyltransferase esterifies an acyl-group to the sn-1 position of sn-glycerol 3-phosphate to form 1-acyl-sn-glycerol 3-phosphate (lysophosphatidic acid or LPA). Third, the enzyme 1-acyl-sn-glycerol-3-phosphate acyltransferase converts LPA into phosphatidic acid (PA or 1,2-diacyl-sn-glycerol 3-phosphate) by esterifying an acyl-group to the sn-2 position of the glycerol backbone. PA is then transferred to the inner mitochondrial membrane to continue cardiolipin synthesis. Fourth, magnesium-dependent phosphatidate cytidylyltransferase catalyzes the conversion of PA into CDP-diacylglycerol. Fifth, CDP-diacylglycerol--glycerol-3-phosphate 3-phosphatidyltransferase synthesizes phosphatidylglycerophosphate (PGP). Sixth, phosphatidylglycerophosphatase and protein-tyrosine phosphatase dephosphorylates PGP to form phosphatidylglycerol (PG). Last, cardiolipin synthase catalyzes the synthesis of cardiolipin by transferring a phosphatidyl group from a second CDP-diacylglycerol to PG. It requires a divalent metal cation cofactor.

Reactions among these elements:
1. Dihydroxyacetone phosphate + NADH => Glycerol 3-phosphate + NAD; catalysed by Glycerol-3-phosphate dehydrogenase [NAD(+)], cytoplasmic (GPD1)
2. Isododecanoyl-CoA + Glycerol 3-phosphate => Coenzyme A + LysoPA(i-12:0/0:0); catalysed by Glycerol-3-phosphate acyltransferase (GPAM)
3. LysoPA(i-12:0/0:0) + Isooctadecanoyl-CoA => PA(i-12:0/i-18:0) + Coenzyme A; catalysed by 1-Acyl-sn-glycerol-3-phosphate acyltransferase epsilon (AGPAT5)
4. Cytidine triphosphate + PA(i-12:0/i-18:0) => Pyrophosphate + CDP-DG(i-12:0/i-18:0); catalysed by Phosphatidate cytidylyltransferase 2 (CDS2)
5. CDP-DG(i-12:0/i-18:0) + Glycerol 3-phosphate => PGP(i-12:0/i-18:0) + Cytidine monophosphate; catalysed by CDP-diacylglycerol--glycerol-3-phosphate 3-phosphatidyltransferase, mitochondrial (PGS1)

Proteins:
Glycerol-3-phosphate dehydrogenase [NAD(+)], cytoplasmic (GPD1, P21695); 1-Acyl-sn-glycerol-3-phosphate acyltransferase epsilon (AGPAT5, Q9NUQ2); Phosphatidate cytidylyltransferase 2 (CDS2, O95674); CDP-diacylglycerol--glycerol-3-phosphate 3-phosphatidyltransferase, mitochondrial (PGS1, Q32NB8); Phosphatidylglycerophosphatase and protein-tyrosine phosphatase 1 (PTPMT1, Q8WUK0); Cardiolipin synthase (CRLS1, Q9UJA2); Glycerol-3-phosphate acyltransferase

Genes in the diagram:
GPAM

Metabolites:
CDP-DG(i-12:0/i-18:0); Coenzyme A; Cytidine monophosphate; Cytidine triphosphate; Dihydroxyacetone phosphate; Glycerol 3-phosphate; Hydrogen Ion; Isododecanoyl-CoA; Isooctadecanoyl-CoA; LysoPA(i-12:0/0:0); NAD; NADH; PA(i-12:0/i-18:0); PG(16:0/16:0); PGP(i-12:0/i-18:0); Phosphate; Pyrophosphate; Water

References:
PMID 16678169, PMID 21173190, PMID 22409430, PMID 16460752